Propanoate metabolism in Enterococcus faecalis SF6375
Subsystem of AGORA2 Enterococcus faecalis SF6375, a genome-scale metabolic model of Enterococcus faecalis SF6375, version 2.01. It holds 4 reactions and 4 genes.

1. Acetoacetyl Coenzyme A:Acetate Coa-Transferase (AACOAT), EC 6.2.1.16
   Acetoacetate + ATP + CoA => Acetoacetyl-CoA + AMP + Diphosphate  (cytosol)
   Genes: WM1_RS16695 and unknown gene
   Rhea 16120; KEGG R01357; MetaNetX MNXR95136

2. 2-Oxobutanoate formate lyase (OBTFL), EC 2.3.1.54
   2-Oxobutanoate + CoA => Formate + Propanoyl-CoA  (cytosol)
   Genes: WM1_RS11105
   MetaNetX MNXR3938

3. Phosphate acetyltransferase (PTA2), EC 2.3.1.8
   phosphate + Propanoyl-CoA => CoA + Propanoyl phosphate  (cytosol)
   Genes: WM1_RS07815
   MetaNetX MNXR4501

4. Propionate kinase (PPAKr), EC 2.7.2.1
   ADP + Propanoyl phosphate <=> ATP + Propionate  (cytosol)
   Genes: WM1_RS12715
   MetaNetX MNXR4375